One subsystem of AGORA 1.03 Bacillus pseudofirmus OF4, a genome-scale metabolic model of Bacillus pseudofirmus OF4: 12 reactions and 20 genes.

- 2-Hydroxybutyrate + NAD+ ⇌ 2-Oxobutanoate + H+ + NADH in the cytosol. 2-Hydroxybutyrate:NAD+ Oxidoreductase (EC 1.1.1.27), encoded by g.1270.peg.4132.
- acetoacetate + ATP + CoA → Acetoacetyl-CoA + AMP + Diphosphate in the cytosol. Acetoacetyl Coenzyme A:Acetate Coa-Transferase (EC 6.2.1.16), encoded by (g.1270.peg.1845 or g.1270.peg.2303 or g.1270.peg.3287 or g.1270.peg.1666 or g.1270.peg.3988 or g.1270.peg.1314 or g.1270.peg.2291 or g.1270.peg.3088) and (g.1270.peg.1099 or g.1270.peg.1314).
- (Z)-but-2-ene-1,2,3-tricarboxylate + H2O ⇌ (2S,3R)-3-hydroxybutane-1,2,3-tricarboxylate in the cytosol. 2-Methylisocitrate Dehydratase (EC 4.2.1.99), encoded by g.1270.peg.3955.
- Succinyl-CoA ⇌ (R)-methylmalonyl-CoA(5-) in the cytosol. Methylmalonyl-CoA mutase, encoded by g.1270.peg.593.
- (R)-methylmalonyl-CoA(5-) ⇌ (S)-methylmalonyl-CoA(5-) in the cytosol. methylmalonyl-CoA epimerase (EC 5.1.99.1), encoded by g.1270.peg.1431.
- H2O + (S)-methylmalonyl-CoA(5-) → Methylmalonate + CoA + H+ in the cytosol. (S)-Methylmalonyl-CoA hydrolase, encoded by g.1270.peg.3468 or g.1270.peg.3144.
- (S)-methylmalonyl-CoA(5-) + pyruvate ⇌ Oxaloacetate + Propanoyl-CoA in the cytosol. S 2 Methyl 3 oxopropanoyl CoA pyruvate carboxyltransferase, encoded by g.1270.peg.500.
- Malonyl-CoA + pyruvate ⇌ Acetyl-CoA + Oxaloacetate in the cytosol. Malonyl CoA pyruvate carboxytransferase, encoded by g.1270.peg.500.
- phosphate + Propanoyl-CoA → CoA + Propanoyl phosphate in the cytosol. Phosphate acetyltransferase (EC 2.3.1.222, 2.3.1.8), encoded by g.1270.peg.215.
- ADP + Propanoyl phosphate ⇌ ATP + propionate in the cytosol. Propionate kinase (EC 2.7.2.15), encoded by g.1270.peg.3294.
- ATP + CoA + propionate → ADP + phosphate + Propanoyl-CoA in the cytosol. Acetate Coenzyme A Ligase (ADP-Forming) (EC 6.2.1.13), encoded by unknown gene and g.1270.peg.3232.
- CoA + 3-oxopropanoate + NADP+ ⇌ H+ + Malonyl-CoA + NADPH in the cytosol. 3-Oxopropanoate:NADP+ oxidoreductase (decarboxylating, CoA-acetylating), encoded by g.1270.peg.3587.

Subsystem: Propanoate metabolism